SRR9275420.asm1 (Gibbons-Lab/2021_microbiome_course_data): Purine metabolism
Organism: an organism or community that the file does not name
12 reactions and 8 genes.
The model file names no subsystems; reactions are grouped by the subsystem or pathway that their identifiers have in BiGG, VMH, KEGG or MetaCyc, so a group may be only a fragment of its pathway.

1. DGTP:pyruvate 2-O-phosphotransferase, cytosol (AGPOP), EC 2.7.1.40
   DGDP + H+ + Phosphoenolpyruvate → DGTP + Pyruvate  (cytosol)
   Genes: k141_32_25

2. ANTDR
   ATP + Reduced FMN → DATP + FMN C17H19N4O9P + H2O  (cytosol)
   Genes: k141_29_26

3. AP3S
   ADP + ATP + 4 H+ → P1,P3-Bis(5-adenosyl) triphosphate + Diphosphate  (cytosol)
   Genes: k141_16_319

4. TPHAP
   H2O + P1,P3-Bis(5-adenosyl) triphosphate → ADP + AMP + 5 H+  (cytosol)

5. ATAH_1
   Allantoate + H2O ⇌ (-)-Ureidoglycolate + Urea  (cytosol)

6. Deoxyguanosine kinase (DGNSK), EC 2.7.1.113, 2.7.1.145, 2.7.1.74
   ATP + Deoxyguanosine → ADP + DGMP + H+  (cytosol)
   Genes: k141_16_138

7. GDPDPKE
   ATP + GTP + 6 H+ → AMP + PppGpp  (cytosol)
   Genes: k141_21_122 or k141_21_94

8. GDTPR
   H2O + PppGpp → 8 H+ + Phosphate + Guanosine 3',5'-bis(diphosphate)  (cytosol)
   Genes: k141_16_7 or k141_21_122

9. PPGPPDPE
   H2O + PppGpp → GTP + 7 H+ + Diphosphate  (cytosol)
   Genes: k141_21_94

10. Ribosylpyrimidine nucleosidase (GNNUC), EC 3.2.2.1, 3.2.2.8
   Guanosine + H2O → Guanine + D-Ribose  (cytosol)
   Genes: k141_21_267

11. RNTR2_2
   Reduced FMN + GTP → DGTP + FMN C17H19N4O9P + H2O  (cytosol)
   Genes: k141_29_26

12. DATP:pyruvate O2-phosphotransferase Purine metabolism EC:2.7.1.40 (r0280)
   DADP + H+ + Phosphoenolpyruvate → DATP + Pyruvate  (cytosol)
   Genes: k141_32_25